Ehrlichia ruminantium str. Gardel (ModelSEED/ProjectNotebooks): Fatty acid elongation
Organism: Ehrlichia ruminantium str. Gardel
12 reactions and 1 gene.
The model file names no subsystems; reactions are grouped by the subsystem or pathway that their identifiers have in BiGG, VMH, KEGG or MetaCyc, so a group may be only a fragment of its pathway.

reaction | equation | compartment | EC | gene rule | PMID
(S)-3-Hydroxydodecanoyl-CoA hydro-lyase | (S)-3-Hydroxydodecanoyl-CoA <=> (2E)-Dodecenoyl-CoA + H2O | cytosol | 4.2.1.17, 4.2.1.74 | peg_761 | -
(S)-3-Hydroxytetradecanoyl-CoA:NAD+ oxidoreductase | NAD + (S)-3-Hydroxytetradecanoyl-CoA <=> 3-Oxotetradecanoyl-CoA + NADH + H+ | cytosol | 1.1.1.211, 1.1.1.35 | peg_761 | -
(S)-Hydroxyhexanoyl-CoA hydro-lyase | (S)-Hydroxyhexanoyl-CoA <=> (2E)-Hexenoyl-CoA + H2O | cytosol | 4.2.1.-, 4.2.1.17, 4.2.1.74 | peg_761 | -
(S)-3-Hydroxyhexadecanoyl-CoA hydro-lyase | (S)-3-Hydroxyhexadecanoyl-CoA <=> H2O + (2E)-Hexadecenoyl-CoA | cytosol | 4.2.1.17, 4.2.1.74 | peg_761 | -
(S)-Hydroxydecanoyl-CoA:NAD+ oxidoreductase | NAD + (S)-Hydroxydecanoyl-CoA <=> NADH + 3-Oxodecanoyl-CoA + H+ | cytosol | 1.1.1.211, 1.1.1.35 | peg_761 | -
(S)-3-Hydroxydodecanoyl-CoA:NAD+ oxidoreductase | NAD + (S)-3-Hydroxydodecanoyl-CoA <=> NADH + 3-Oxododecanoyl-CoA + H+ | cytosol | 1.1.1.211, 1.1.1.35 | peg_761 | -
(S)-3-Hydroxytetradecanoyl-CoA hydro-lyase | (S)-3-Hydroxytetradecanoyl-CoA <=> (2E)-Tetradecenoyl-CoA + H2O | cytosol | 4.2.1.17, 4.2.1.74 | peg_761 | -
(S)-Hydroxyoctanoyl-CoA hydro-lyase | (S)-Hydroxyoctanoyl-CoA <=> (2E)-Octenoyl-CoA + H2O | cytosol | 4.2.1.17, 4.2.1.74 | peg_761 | -
(S)-Hydroxyoctanoyl-CoA:NAD+ oxidoreductase | NAD + (S)-Hydroxyoctanoyl-CoA <=> NADH + H+ + 3-Oxooctanoyl-CoA | cytosol | 1.1.1.211, 1.1.1.35 | peg_761 | -
(S)-Hydroxydecanoyl-CoA hydro-lyase | (S)-Hydroxydecanoyl-CoA <=> (2E)-Decenoyl-CoA + H2O | cytosol | 4.2.1.17, 4.2.1.74 | peg_761 | -
(S)-Hydroxyhexanoyl-CoA:NAD+ oxidoreductase | NAD + (S)-Hydroxyhexanoyl-CoA <=> NADH + 3-Oxohexanoyl-CoA + H+ | cytosol | 1.1.1.211, 1.1.1.35 | peg_761 | -
(S)-3-Hydroxyhexadecanoyl-CoA:NAD+ oxidoreductase | NAD + (S)-3-Hydroxyhexadecanoyl-CoA <=> NADH + H+ + 3-Oxopalmitoyl-CoA | cytosol | 1.1.1.211, 1.1.1.35 | peg_761 | -